De Novo Triacylglycerol Biosynthesis TG(18:2(9Z,12Z)/18:3(6Z,9Z,12Z)/20:0) (SMP0066650, PW067660)

Organism: Mus musculus
Category: Metabolic

Summary:
A triglyceride (TG, triacylglycerol, TAG, or triacylglyceride) is an ester derived from glycerol and three fatty acids. Triglycerides are the main constituents of body fat in humans and other animals, as well as vegetable fat. They are also present in the blood to enable the bidirectional transference of adipose fat and blood glucose from the liver, and are a major component of human skin oils (Wikipedia). De novo biosynthesis of triglycerides is also known as the phosphatidic acid pathway, and it is mainly associated with the liver and adipose tissue. All membrane-localized enzymes are coloured dark green in the image. First, dihydroxyacetone phosphate (or glycerone phosphate) from glycolysis is used by the cytosolic enzyme glycerol-3-phosphate dehydrogenase [NAD(+)] to synthesize sn-glycerol 3-phosphate. Second, the mitochondrial outer membrane enzyme glycerol-3-phosphate acyltransferase esterifies an acyl-group to the sn-1 position of sn-glycerol 3-phosphate to form 1-acyl-sn-glycerol 3-phosphate (lysophosphatidic acid or LPA). The next three steps are localized to the endoplasmic reticulum membrane. The enzyme 1-acyl-sn-glycerol-3-phosphate acyltransferase converts LPA into phosphatidic acid (1,2-diacyl-sn-glycerol 3-phosphate) by esterifying an acyl-group to the sn-2 position of the glycerol backbone. Next, magnesium-dependent phosphatidate phosphatase catalyzes the conversion of phosphatidic acid into diacylglycerol. Last, the enzyme diacylglycerol O-acyltransferase synthesizes triacylglycerol from diacylglycerol and a fatty acyl-CoA.

Reactions and transport:
1. NADH + Dihydroxyacetone phosphate + Hydrogen Ion => NAD + Glycerol 3-phosphate; enzyme: Glycerol-3-phosphate dehydrogenase [NAD(+)], cytoplasmic (Gpd1)
2. Linoleoyl-CoA + Glycerol 3-phosphate => Coenzyme A + LPA(18:2(9Z,12Z)/0:0); enzyme: Glycerol-3-phosphate acyltransferase 1, mitochondrial (Gpam)
3. Transport: LPA(18:2(9Z,12Z)/0:0) [Mitochondrial Outer Membrane] => LPA(18:2(9Z,12Z)/0:0) [Endoplasmic Reticulum Membrane]
4. LPA(18:2(9Z,12Z)/0:0) + gamma-Linolenoyl-CoA => Coenzyme A + PA(18:2(9Z,12Z)/18:3(6Z,9Z,12Z)); enzyme: 1-acyl-sn-glycerol-3-phosphate acyltransferase beta (Agpat2)
5. PA(18:2(9Z,12Z)/18:3(6Z,9Z,12Z)) + Water => DG(18:2(9Z,12Z)/18:3(6Z,9Z,12Z)/0:0) + Phosphate; enzyme: Phosphatidate phosphatase LPIN1 (Lpin1)
6. DG(18:2(9Z,12Z)/18:3(6Z,9Z,12Z)/0:0) + Eicosanoyl-CoA => Coenzyme A + TG(18:2(9Z,12Z)/18:3(6Z,9Z,12Z)/20:0); enzyme: Diacylglycerol O-acyltransferase 1 (Dgat1)

Linked pathways:
Glycolysis via Dihydroxyacetone phosphate

Proteins:
Diacylglycerol O-acyltransferase 1 (Dgat1, Q9Z2A7); Glycerol-3-phosphate acyltransferase 1, mitochondrial (Gpam, Q61586); Phosphatidate phosphatase LPIN1 (Lpin1, Q91ZP3); 1-acyl-sn-glycerol-3-phosphate acyltransferase beta (Agpat2, Q8K3K7); Glycerol-3-phosphate dehydrogenase [NAD(+)], cytoplasmic (Gpd1, P13707)

Metabolites:
Coenzyme A; DG(18:2(9Z,12Z)/18:3(6Z,9Z,12Z)/0:0); Dihydroxyacetone phosphate; Eicosanoyl-CoA; Glycerol 3-phosphate; Hydrogen Ion; LPA(18:2(9Z,12Z)/0:0); Linoleoyl-CoA; NAD; NADH; PA(18:2(9Z,12Z)/18:3(6Z,9Z,12Z)); Phosphate; TG(18:2(9Z,12Z)/18:3(6Z,9Z,12Z)/20:0); Water; gamma-Linolenoyl-CoA